One subsystem of modelKMX_Glucoseoxidase (edkerk/pcSecYeastSpecies), a genome-scale metabolic model of an organism or community that the file does not name: 21477 reactions and 269 genes (part 64 of 103).
The model file names no subsystems; reactions are grouped by the subsystem or pathway that their identifiers have in BiGG, VMH, KEGG or MetaCyc, so a group may be only a fragment of its pathway.

reaction | equation | compartment | EC | gene rule | PMID
r_1425_12_fwd_complex_formation | KLMA_60041_folding [cell envelope] => r 1425 12 fwd complex [cytoplasm] | several | - | - | -
r_1425_12_rvs_complex_formation | KLMA_60041_folding [cell envelope] => r 1425 12 rvs complex [cytoplasm] | several | - | - | -
r_1429_3_fwd_complex_formation | KLMA_60041_folding [cell envelope] => r 1429 3 fwd complex [cytoplasm] | several | - | - | -
r_1429_3_rvs_complex_formation | KLMA_60041_folding [cell envelope] => r 1429 3 rvs complex [cytoplasm] | several | - | - | -
r_1430_4_fwd_complex_formation | KLMA_60041_folding [cell envelope] => r 1430 4 fwd complex [cytoplasm] | several | - | - | -
r_1430_4_rvs_complex_formation | KLMA_60041_folding [cell envelope] => r 1430 4 rvs complex [cytoplasm] | several | - | - | -
r_1431_4_fwd_complex_formation | KLMA_60041_folding [cell envelope] => r 1431 4 fwd complex [cytoplasm] | several | - | - | -
r_1431_4_rvs_complex_formation | KLMA_60041_folding [cell envelope] => r 1431 4 rvs complex [cytoplasm] | several | - | - | -
r_1432_4_fwd_complex_formation | KLMA_60041_folding [cell envelope] => r 1432 4 fwd complex [cytoplasm] | several | - | - | -
r_1432_4_rvs_complex_formation | KLMA_60041_folding [cell envelope] => r 1432 4 rvs complex [cytoplasm] | several | - | - | -
r_1433_3_fwd_complex_formation | KLMA_60041_folding [cell envelope] => r 1433 3 fwd complex [cytoplasm] | several | - | - | -
r_1433_3_rvs_complex_formation | KLMA_60041_folding [cell envelope] => r 1433 3 rvs complex [cytoplasm] | several | - | - | -
r_1437_3_fwd_complex_formation | KLMA_60041_folding [cell envelope] => r 1437 3 fwd complex [cytoplasm] | several | - | - | -
r_1437_3_rvs_complex_formation | KLMA_60041_folding [cell envelope] => r 1437 3 rvs complex [cytoplasm] | several | - | - | -
r_1442_4_fwd_complex_formation | KLMA_60041_folding [cell envelope] => r 1442 4 fwd complex [cytoplasm] | several | - | - | -
r_1442_4_rvs_complex_formation | KLMA_60041_folding [cell envelope] => r 1442 4 rvs complex [cytoplasm] | several | - | - | -
r_1444_3_fwd_complex_formation | KLMA_60041_folding [cell envelope] => r 1444 3 fwd complex [cytoplasm] | several | - | - | -
r_1444_3_rvs_complex_formation | KLMA_60041_folding [cell envelope] => r 1444 3 rvs complex [cytoplasm] | several | - | - | -
r_1445_3_fwd_complex_formation | KLMA_60041_folding [cell envelope] => r 1445 3 fwd complex [cytoplasm] | several | - | - | -
r_1445_3_rvs_complex_formation | KLMA_60041_folding [cell envelope] => r 1445 3 rvs complex [cytoplasm] | several | - | - | -
r_1448_3_fwd_complex_formation | KLMA_60041_folding [cell envelope] => r 1448 3 fwd complex [cytoplasm] | several | - | - | -
r_1448_3_rvs_complex_formation | KLMA_60041_folding [cell envelope] => r 1448 3 rvs complex [cytoplasm] | several | - | - | -
r_1449_4_fwd_complex_formation | KLMA_60041_folding [cell envelope] => r 1449 4 fwd complex [cytoplasm] | several | - | - | -
r_1449_4_rvs_complex_formation | KLMA_60041_folding [cell envelope] => r 1449 4 rvs complex [cytoplasm] | several | - | - | -
r_1452_11_fwd_complex_formation | KLMA_60041_folding [cell envelope] => r 1452 11 fwd complex [cytoplasm] | several | - | - | -
r_1452_11_rvs_complex_formation | KLMA_60041_folding [cell envelope] => r 1452 11 rvs complex [cytoplasm] | several | - | - | -
r_1455_10_fwd_complex_formation | KLMA_60041_folding [cell envelope] => r 1455 10 fwd complex [cytoplasm] | several | - | - | -
r_1455_10_rvs_complex_formation | KLMA_60041_folding [cell envelope] => r 1455 10 rvs complex [cytoplasm] | several | - | - | -
r_1460_15_fwd_complex_formation | KLMA_60041_folding [cell envelope] => r 1460 15 fwd complex [cytoplasm] | several | - | - | -
r_1460_15_rvs_complex_formation | KLMA_60041_folding [cell envelope] => r 1460 15 rvs complex [cytoplasm] | several | - | - | -
KLMA_60055 Signal peptidase | H2O [cytoplasm] + KLMA 60055 translocate 3 [cytoplasm] => KLMA_60055 [endoplasmic reticulum] + KLMA_60055_sp [endoplasmic reticulum] | several | - | - | -
KLMA_60055_ERNG_NG_OSTC_complex ER N-glycosylation | Glucose(3)Mannose(9)GlucoseNAc(2)-PP-dolichol [endoplasmic reticulum] + KLMA_60055 [endoplasmic reticulum] => dolichyl phosphate[endoplasmic reticulum] + KLMA_60055_G3M9 [endoplasmic reticulum] | several | - | - | -
KLMA_60055_export sp to cytosol | KLMA_60055_sp [endoplasmic reticulum] => KLMA 60055 sp [cytoplasm] | several | - | - | -
KLMA 60055 M9 ERADM sec Sbh1p Sss1p Ssh1p Cdc48p Ubx2p Ufd1p Npl4p complex | 8 Ubiquitin for Transfer [cytoplasm] + KLMA_60055_M9_misf_G5 [endoplasmic reticulum] => 8 Ubiquitin [cytoplasm] + KLMA 60055 M9 misf G6 [cytoplasm] | several | - | - | -
KLMA 60055 M9 ERAD sec Dsk2p Rad23p Png1p Uba1p complex | KLMA 60055 M9 misf G6 [cytoplasm] => 2 N-acetyl-alpha-D-glucosamine 1-phosphate [cytoplasm] + 7 D-mannose [endoplasmic reticulum] + KLMA 60055 misfolding [cytoplasm] | several | - | - | -
KLMA 60055 M8 GNG G4 mature GLER COPI formation Arf1p Gea1p Gea2p Rer1p Erd2p Cop1p Sec26p Sec27p Sec21p Ret2p Sec28p Ret3p | 2 H2O [cytoplasm] + 2 GTP [cytoplasm] + KLMA 60055 M8 GNG G4 mature[Golgi] [Golgi] => 2 H+ [cytoplasm] + 2 phosphate [cytoplasm] + 2 GDP [cytoplasm] + KLMA 60055 M8 GNG G4 mature COPI G1 [cytoplasm] | several | - | - | -
KLMA 60055 M8 GNG G4 mature GLER COPI uncoating and fission Rer1p Ret2p Cop1p Sec27p Sec21p Bet1p | KLMA 60055 M8 GNG G4 mature COPI G1 [cytoplasm] => KLMA_60055_mature [endoplasmic reticulum] | several | - | - | -
KLMA_60055_M8_GNG_G4_mature_GLER3_final demand | KLMA_60055_mature [endoplasmic reticulum] => KLMA_60055_folding [endoplasmic reticulum membrane] | several | - | - | -
r_0896_fwd_complex_formation | KLMA_60055_folding [endoplasmic reticulum membrane] => r 0896 fwd complex [cytoplasm] | several | - | - | -
r_0896_rvs_complex_formation | KLMA_60055_folding [endoplasmic reticulum membrane] => r 0896 rvs complex [cytoplasm] | several | - | - | -
r_0897_fwd_complex_formation | KLMA_60055_folding [endoplasmic reticulum membrane] => r 0897 fwd complex [cytoplasm] | several | - | - | -
r_0897_rvs_complex_formation | KLMA_60055_folding [endoplasmic reticulum membrane] => r 0897 rvs complex [cytoplasm] | several | - | - | -
r_1382_1_fwd_complex_formation | KLMA_60055_folding [endoplasmic reticulum membrane] => r 1382 1 fwd complex [cytoplasm] | several | - | - | -
r_1382_1_rvs_complex_formation | KLMA_60055_folding [endoplasmic reticulum membrane] => r 1382 1 rvs complex [cytoplasm] | several | - | - | -
KLMA_60067_Post_translation_PSTA_sec_BIP_NEFS_complex | 15 ATP [cytoplasm] + 15 H2O [cytoplasm] + KLMA 60067 translocate 3 [cytoplasm] => 15 H+ [cytoplasm] + 15 ADP [cytoplasm] + 15 phosphate [cytoplasm] + KLMA_60067 [endoplasmic reticulum] | several | - | - | -
KLMA_60067_ERADM_sec_Sbh1p_Sss1p_Ssh1p_Cdc48p_Ubx2p_Ufd1p_Npl4p_complex | 8 Ubiquitin for Transfer [cytoplasm] + KLMA_60067_misf_G5 [endoplasmic reticulum] => 8 Ubiquitin [cytoplasm] + KLMA 60067 misf G6 [cytoplasm] | several | - | - | -
KLMA 60067 mature GLER COPI formation Arf1p Gea1p Gea2p Rer1p Erd2p Cop1p Sec26p Sec27p Sec21p Ret2p Sec28p Ret3p | 2 H2O [cytoplasm] + 2 GTP [cytoplasm] + KLMA 60067 mature[Golgi] [Golgi] => 2 H+ [cytoplasm] + 2 phosphate [cytoplasm] + 2 GDP [cytoplasm] + KLMA 60067 mature COPI G1 [cytoplasm] | several | - | - | -
KLMA 60067 mature GLER COPI uncoating and fission Rer1p Ret2p Cop1p Sec27p Sec21p Bet1p | KLMA 60067 mature COPI G1 [cytoplasm] => KLMA_60067_mature [endoplasmic reticulum] | several | - | - | -
KLMA_60070 Signal peptidase | H2O [cytoplasm] + KLMA 60070 translocate 3 [cytoplasm] => KLMA_60070 [endoplasmic reticulum] + KLMA_60070_sp [endoplasmic reticulum] | several | - | - | -
KLMA_60070_OG_EROG_Pmt2p_Pmt5p_Pmt1p_Pmt6p_Pmt4p_Pmt3p_complex ER O-glycosylation | dolichyl D-mannosyl phosphate [endoplasmic reticulum] + KLMA_60070 [endoplasmic reticulum] => dolichyl phosphate[endoplasmic reticulum] + KLMA_60070_OG_M1 [endoplasmic reticulum] | several | - | - | -
KLMA_60070_OG_M1_ERNG_NG_OSTC_complex ER N-glycosylation | 4 Glucose(3)Mannose(9)GlucoseNAc(2)-PP-dolichol [endoplasmic reticulum] + KLMA_60070_OG_M1 [endoplasmic reticulum] => 4 dolichyl phosphate[endoplasmic reticulum] + KLMA_60070_OG_M1_G3M9 [endoplasmic reticulum] | several | - | - | -
KLMA_60070_export sp to cytosol | KLMA_60070_sp [endoplasmic reticulum] => KLMA 60070 sp [cytoplasm] | several | - | - | -
KLMA_60070_OG_M1_M9_Survaliancecplx formation of misfoled protein_Yos9p_Hrd1p_Hrd3p | 8 Ubiquitin for Transfer [cytoplasm] + KLMA_60070_OG_M1_M9_misf_G5 [endoplasmic reticulum] => 8 Ubiquitin [cytoplasm] + KLMA 60070 OG M1 M9 misf G6 [cytoplasm] | several | - | - | -
KLMA 60070 OG M1 M9 ERAD sec Dsk2p Rad23p Png1p Uba1p complex | KLMA 60070 OG M1 M9 misf G6 [cytoplasm] => 8 N-acetyl-alpha-D-glucosamine 1-phosphate [cytoplasm] + 29 D-mannose [endoplasmic reticulum] + KLMA 60070 misfolding [cytoplasm] | several | - | - | -
KLMA 60070 OG M1 M8 GNG G4 GOG G2 mature LDSV Arf1p Sec3p Sec5p Sec6p Sec8p Sec10p Sec15p Exo70p Exo84p Sec4p Chc1p Clc1p | H2O [cytoplasm] + GTP [cytoplasm] + KLMA 60070 OG M1 M8 GNG G4 GOG G2 mature[Golgi] [Golgi] => H+ [cytoplasm] + phosphate [cytoplasm] + GDP [cytoplasm] + KLMA_60070_folding [cell envelope] | several | - | - | -
r_1176_6_fwd_complex_formation | KLMA_60070_folding [cell envelope] => r 1176 6 fwd complex [cytoplasm] | several | - | - | -
r_1176_6_rvs_complex_formation | KLMA_60070_folding [cell envelope] => r 1176 6 rvs complex [cytoplasm] | several | - | - | -
Importing KLMA_60073 into v | KLMA 60073 peptide [cytoplasm] => KLMA 60073 peptide [vacuole] | several | - | - | -
export KLMA_60073 subunit from v | KLMA 60073 subunit [vacuole] => KLMA 60073 subunit [cytoplasm] | several | - | - | -
KLMA_60074_Post_translation_PSTA_sec_BIP_NEFS_complex | 15 ATP [cytoplasm] + 15 H2O [cytoplasm] + KLMA 60074 translocate 3 [cytoplasm] => 15 H+ [cytoplasm] + 15 ADP [cytoplasm] + 15 phosphate [cytoplasm] + KLMA_60074 [endoplasmic reticulum] | several | - | - | -
KLMA_60074_Survaliancecplx formation of misfoled protein_Yos9p_Hrd1p_Hrd3p | 8 Ubiquitin for Transfer [cytoplasm] + KLMA_60074_misf_G5 [endoplasmic reticulum] => 8 Ubiquitin [cytoplasm] + KLMA 60074 misf G6 [cytoplasm] | several | - | - | -
KLMA 60074 mature LDSV Arf1p Sec3p Sec5p Sec6p Sec8p Sec10p Sec15p Exo70p Exo84p Sec4p Chc1p Clc1p | H2O [cytoplasm] + GTP [cytoplasm] + KLMA 60074 mature[Golgi] [Golgi] => H+ [cytoplasm] + phosphate [cytoplasm] + GDP [cytoplasm] + KLMA_60074_folding [cell envelope] | several | - | - | -
r_1318_13_complex_formation | KLMA_60074_folding [cell envelope] => r 1318 13 complex [cytoplasm] | several | - | - | -
r_1319_13_fwd_complex_formation | KLMA_60074_folding [cell envelope] => r 1319 13 fwd complex [cytoplasm] | several | - | - | -
r_1319_13_rvs_complex_formation | KLMA_60074_folding [cell envelope] => r 1319 13 rvs complex [cytoplasm] | several | - | - | -
r_1322_5_complex_formation | KLMA_60074_folding [cell envelope] => r 1322 5 complex [cytoplasm] | several | - | - | -
r_1327_13_complex_formation | KLMA_60074_folding [cell envelope] => r 1327 13 complex [cytoplasm] | several | - | - | -
r_1330_13_complex_formation | KLMA_60074_folding [cell envelope] => r 1330 13 complex [cytoplasm] | several | - | - | -
r_1332_8_complex_formation | KLMA_60074_folding [cell envelope] => r 1332 8 complex [cytoplasm] | several | - | - | -
r_1340_5_complex_formation | KLMA_60074_folding [cell envelope] => r 1340 5 complex [cytoplasm] | several | - | - | -
r_1342_13_complex_formation | KLMA_60074_folding [cell envelope] => r 1342 13 complex [cytoplasm] | several | - | - | -
r_1345_8_complex_formation | KLMA_60074_folding [cell envelope] => r 1345 8 complex [cytoplasm] | several | - | - | -
r_1354_13_complex_formation | KLMA_60074_folding [cell envelope] => r 1354 13 complex [cytoplasm] | several | - | - | -
r_1356_11_complex_formation | KLMA_60074_folding [cell envelope] => r 1356 11 complex [cytoplasm] | several | - | - | -
r_1357_14_complex_formation | KLMA_60074_folding [cell envelope] => r 1357 14 complex [cytoplasm] | several | - | - | -
r_1359_5_complex_formation | KLMA_60074_folding [cell envelope] => r 1359 5 complex [cytoplasm] | several | - | - | -
r_1361_13_complex_formation | KLMA_60074_folding [cell envelope] => r 1361 13 complex [cytoplasm] | several | - | - | -
r_1362_8_complex_formation | KLMA_60074_folding [cell envelope] => r 1362 8 complex [cytoplasm] | several | - | - | -
r_1363_14_complex_formation | KLMA_60074_folding [cell envelope] => r 1363 14 complex [cytoplasm] | several | - | - | -
r_1364_13_complex_formation | KLMA_60074_folding [cell envelope] => r 1364 13 complex [cytoplasm] | several | - | - | -
r_1365_13_complex_formation | KLMA_60074_folding [cell envelope] => r 1365 13 complex [cytoplasm] | several | - | - | -
r_1367_14_complex_formation | KLMA_60074_folding [cell envelope] => r 1367 14 complex [cytoplasm] | several | - | - | -
r_1368_11_complex_formation | KLMA_60074_folding [cell envelope] => r 1368 11 complex [cytoplasm] | several | - | - | -
r_1369_13_complex_formation | KLMA_60074_folding [cell envelope] => r 1369 13 complex [cytoplasm] | several | - | - | -
r_1370_5_complex_formation | KLMA_60074_folding [cell envelope] => r 1370 5 complex [cytoplasm] | several | - | - | -
r_1371_13_complex_formation | KLMA_60074_folding [cell envelope] => r 1371 13 complex [cytoplasm] | several | - | - | -
r_1373_13_complex_formation | KLMA_60074_folding [cell envelope] => r 1373 13 complex [cytoplasm] | several | - | - | -
r_1374_13_complex_formation | KLMA_60074_folding [cell envelope] => r 1374 13 complex [cytoplasm] | several | - | - | -
r_1375_13_complex_formation | KLMA_60074_folding [cell envelope] => r 1375 13 complex [cytoplasm] | several | - | - | -
r_1376_13_complex_formation | KLMA_60074_folding [cell envelope] => r 1376 13 complex [cytoplasm] | several | - | - | -
r_1377_14_complex_formation | KLMA_60074_folding [cell envelope] => r 1377 14 complex [cytoplasm] | several | - | - | -
r_1378_14_complex_formation | KLMA_60074_folding [cell envelope] => r 1378 14 complex [cytoplasm] | several | - | - | -
r_1379_13_complex_formation | KLMA_60074_folding [cell envelope] => r 1379 13 complex [cytoplasm] | several | - | - | -
r_1401_13_complex_formation | KLMA_60074_folding [cell envelope] => r 1401 13 complex [cytoplasm] | several | - | - | -
r_1402_13_complex_formation | KLMA_60074_folding [cell envelope] => r 1402 13 complex [cytoplasm] | several | - | - | -
r_1403_13_complex_formation | KLMA_60074_folding [cell envelope] => r 1403 13 complex [cytoplasm] | several | - | - | -
r_1451_3_fwd_complex_formation | KLMA_60074_folding [cell envelope] => r 1451 3 fwd complex [cytoplasm] | several | - | - | -
r_1451_3_rvs_complex_formation | KLMA_60074_folding [cell envelope] => r 1451 3 rvs complex [cytoplasm] | several | - | - | -
r_1453_3_fwd_complex_formation | KLMA_60074_folding [cell envelope] => r 1453 3 fwd complex [cytoplasm] | several | - | - | -
r_1453_3_rvs_complex_formation | KLMA_60074_folding [cell envelope] => r 1453 3 rvs complex [cytoplasm] | several | - | - | -
r_1458_3_fwd_complex_formation | KLMA_60074_folding [cell envelope] => r 1458 3 fwd complex [cytoplasm] | several | - | - | -
r_1458_3_rvs_complex_formation | KLMA_60074_folding [cell envelope] => r 1458 3 rvs complex [cytoplasm] | several | - | - | -
r_1462_2_fwd_complex_formation | KLMA_60074_folding [cell envelope] => r 1462 2 fwd complex [cytoplasm] | several | - | - | -
r_1462_2_rvs_complex_formation | KLMA_60074_folding [cell envelope] => r 1462 2 rvs complex [cytoplasm] | several | - | - | -
r_1463_2_fwd_complex_formation | KLMA_60074_folding [cell envelope] => r 1463 2 fwd complex [cytoplasm] | several | - | - | -
r_1463_2_rvs_complex_formation | KLMA_60074_folding [cell envelope] => r 1463 2 rvs complex [cytoplasm] | several | - | - | -
r_1464_4_fwd_complex_formation | KLMA_60074_folding [cell envelope] => r 1464 4 fwd complex [cytoplasm] | several | - | - | -
r_1464_4_rvs_complex_formation | KLMA_60074_folding [cell envelope] => r 1464 4 rvs complex [cytoplasm] | several | - | - | -
r_1465_3_fwd_complex_formation | KLMA_60074_folding [cell envelope] => r 1465 3 fwd complex [cytoplasm] | several | - | - | -
r_1465_3_rvs_complex_formation | KLMA_60074_folding [cell envelope] => r 1465 3 rvs complex [cytoplasm] | several | - | - | -
r_1468_3_fwd_complex_formation | KLMA_60074_folding [cell envelope] => r 1468 3 fwd complex [cytoplasm] | several | - | - | -
r_1468_3_rvs_complex_formation | KLMA_60074_folding [cell envelope] => r 1468 3 rvs complex [cytoplasm] | several | - | - | -
KLMA_60077_Post_translation_PSTA_sec_BIP_NEFS_complex | 3 ATP [cytoplasm] + 3 H2O [cytoplasm] + KLMA 60077 translocate 3 [cytoplasm] => 3 H+ [cytoplasm] + 3 ADP [cytoplasm] + 3 phosphate [cytoplasm] + KLMA_60077 [endoplasmic reticulum] | several | - | - | -
KLMA_60077_DSB_Survaliancecplx formation of misfoled protein_Yos9p_Hrd1p_Hrd3p | 8 Ubiquitin for Transfer [cytoplasm] + KLMA_60077_DSB_misf_G5 [endoplasmic reticulum] => 8 Ubiquitin [cytoplasm] + KLMA 60077 DSB misf G6 [cytoplasm] | several | - | - | -
KLMA 60077 DSB mature transportFromGolgiToOthercompartment | KLMA 60077 DSB mature[Golgi] [Golgi] => KLMA 60077 folding [cytoplasm] | several | - | - | -
Importing KLMA_60086 into p | KLMA 60086 peptide [cytoplasm] => KLMA 60086 peptide [peroxisome] | several | - | - | -
export KLMA_60086 subunit from p | KLMA 60086 subunit [peroxisome] => KLMA 60086 subunit [cytoplasm] | several | - | - | -
Importing KLMA_60090 into n | KLMA 60090 peptide [cytoplasm] => KLMA 60090 peptide [nucleus] | several | - | - | -
export KLMA_60090 subunit from n | KLMA 60090 subunit [nucleus] => KLMA 60090 subunit [cytoplasm] | several | - | - | -
Importing KLMA_60091 into m | KLMA 60091 peptide [cytoplasm] => KLMA 60091 peptide [mitochondrion] | several | - | - | -
export KLMA_60091 subunit from m | KLMA 60091 subunit [mitochondrion] => KLMA 60091 subunit [cytoplasm] | several | - | - | -
KLMA_60104_Post_translation_PSTA_sec_BIP_NEFS_complex | 11 ATP [cytoplasm] + 11 H2O [cytoplasm] + KLMA 60104 translocate 3 [cytoplasm] => 11 H+ [cytoplasm] + 11 ADP [cytoplasm] + 11 phosphate [cytoplasm] + KLMA_60104 [endoplasmic reticulum] | several | - | - | -
KLMA_60104_Survaliancecplx formation of misfoled protein_Yos9p_Hrd1p_Hrd3p | 8 Ubiquitin for Transfer [cytoplasm] + KLMA_60104_misf_G5 [endoplasmic reticulum] => 8 Ubiquitin [cytoplasm] + KLMA 60104 misf G6 [cytoplasm] | several | - | - | -
KLMA 60104 mature LDSV Arf1p Sec3p Sec5p Sec6p Sec8p Sec10p Sec15p Exo70p Exo84p Sec4p Chc1p Clc1p | H2O [cytoplasm] + GTP [cytoplasm] + KLMA 60104 mature[Golgi] [Golgi] => H+ [cytoplasm] + phosphate [cytoplasm] + GDP [cytoplasm] + KLMA_60104_folding [cell envelope] | several | - | - | -
r_1593_complex_formation | KLMA_60104_folding [cell envelope] => r 1593 complex [cytoplasm] | several | - | - | -
r_1672_complex_formation | KLMA_60104_folding [cell envelope] => r 1672 complex [cytoplasm] | several | - | - | -
r_1682_complex_formation | KLMA_60104_folding [cell envelope] => r 1682 complex [cytoplasm] | several | - | - | -
r_1690_complex_formation | KLMA_60104_folding [cell envelope] => r 1690 complex [cytoplasm] | several | - | - | -
r_1713_complex_formation | KLMA_60104_folding [cell envelope] => r 1713 complex [cytoplasm] | several | - | - | -
r_1716_complex_formation | KLMA_60104_folding [cell envelope] => r 1716 complex [cytoplasm] | several | - | - | -
KLMA_60113 Signal peptidase | H2O [cytoplasm] + KLMA 60113 translocate 3 [cytoplasm] => KLMA_60113 [endoplasmic reticulum] + KLMA_60113_sp [endoplasmic reticulum] | several | - | - | -
KLMA_60113_ERNG_NG_OSTC_complex ER N-glycosylation | 2 Glucose(3)Mannose(9)GlucoseNAc(2)-PP-dolichol [endoplasmic reticulum] + KLMA_60113 [endoplasmic reticulum] => 2 dolichyl phosphate[endoplasmic reticulum] + KLMA_60113_G3M9 [endoplasmic reticulum] | several | - | - | -
KLMA_60113_export sp to cytosol | KLMA_60113_sp [endoplasmic reticulum] => KLMA 60113 sp [cytoplasm] | several | - | - | -
KLMA 60113 M9 ERADM sec Sbh1p Sss1p Ssh1p Cdc48p Ubx2p Ufd1p Npl4p complex | 8 Ubiquitin for Transfer [cytoplasm] + KLMA_60113_M9_misf_G5 [endoplasmic reticulum] => 8 Ubiquitin [cytoplasm] + KLMA 60113 M9 misf G6 [cytoplasm] | several | - | - | -
KLMA 60113 M9 ERAD sec Dsk2p Rad23p Png1p Uba1p complex | KLMA 60113 M9 misf G6 [cytoplasm] => 4 N-acetyl-alpha-D-glucosamine 1-phosphate [cytoplasm] + 14 D-mannose [endoplasmic reticulum] + KLMA 60113 misfolding [cytoplasm] | several | - | - | -
KLMA 60113 M8 GNG G4 mature GLER COPI formation Arf1p Gea1p Gea2p Rer1p Erd2p Cop1p Sec26p Sec27p Sec21p Ret2p Sec28p Ret3p | 2 H2O [cytoplasm] + 2 GTP [cytoplasm] + KLMA 60113 M8 GNG G4 mature[Golgi] [Golgi] => 2 H+ [cytoplasm] + 2 phosphate [cytoplasm] + 2 GDP [cytoplasm] + KLMA 60113 M8 GNG G4 mature COPI G1 [cytoplasm] | several | - | - | -
KLMA 60113 M8 GNG G4 mature GLER COPI uncoating and fission Rer1p Ret2p Cop1p Sec27p Sec21p Bet1p | KLMA 60113 M8 GNG G4 mature COPI G1 [cytoplasm] => KLMA_60113_mature [endoplasmic reticulum] | several | - | - | -
KLMA_60113_M8_GNG_G4_mature_GLER3_final demand | KLMA_60113_mature [endoplasmic reticulum] => KLMA_60113_folding [endoplasmic reticulum membrane] | several | - | - | -
r_0914_complex_formation | KLMA_60113_folding [endoplasmic reticulum membrane] => r 0914 complex [cytoplasm] | several | - | - | -
r_0915_complex_formation | KLMA_60113_folding [endoplasmic reticulum membrane] => r 0915 complex [cytoplasm] | several | - | - | -
Importing KLMA_60114 into n | KLMA 60114 peptide [cytoplasm] => KLMA 60114 peptide [nucleus] | several | - | - | -
export KLMA_60114 subunit from n | KLMA 60114 subunit [nucleus] => KLMA 60114 subunit [cytoplasm] | several | - | - | -
KLMA_60164_Post_translation_PSTA_sec_BIP_NEFS_complex | 7 ATP [cytoplasm] + 7 H2O [cytoplasm] + KLMA 60164 translocate 3 [cytoplasm] => 7 H+ [cytoplasm] + 7 ADP [cytoplasm] + 7 phosphate [cytoplasm] + KLMA_60164 [endoplasmic reticulum] | several | - | - | -
KLMA_60164_Survaliancecplx formation of misfoled protein_Yos9p_Hrd1p_Hrd3p | 8 Ubiquitin for Transfer [cytoplasm] + KLMA_60164_misf_G5 [endoplasmic reticulum] => 8 Ubiquitin [cytoplasm] + KLMA 60164 misf G6 [cytoplasm] | several | - | - | -
KLMA 60164 mature LDSV Arf1p Sec3p Sec5p Sec6p Sec8p Sec10p Sec15p Exo70p Exo84p Sec4p Chc1p Clc1p | H2O [cytoplasm] + GTP [cytoplasm] + KLMA 60164 mature[Golgi] [Golgi] => H+ [cytoplasm] + phosphate [cytoplasm] + GDP [cytoplasm] + KLMA_60164_folding [cell envelope] | several | - | - | -
r_1024_2_complex_formation | KLMA_60164_folding [cell envelope] => r 1024 2 complex [cytoplasm] | several | - | - | -
Importing KLMA_60167 into m | KLMA 60167 peptide [cytoplasm] => KLMA 60167 peptide [mitochondrion] | several | - | - | -
export KLMA_60167 subunit from m | KLMA 60167 subunit [mitochondrion] => KLMA 60167 subunit [cytoplasm] | several | - | - | -
KLMA_60180 Signal peptidase | H2O [cytoplasm] + KLMA 60180 translocate 3 [cytoplasm] => KLMA_60180 [endoplasmic reticulum] + KLMA_60180_sp [endoplasmic reticulum] | several | - | - | -
KLMA_60180_ERNG_NG_OSTC_complex ER N-glycosylation | Glucose(3)Mannose(9)GlucoseNAc(2)-PP-dolichol [endoplasmic reticulum] + KLMA_60180 [endoplasmic reticulum] => dolichyl phosphate[endoplasmic reticulum] + KLMA_60180_G3M9 [endoplasmic reticulum] | several | - | - | -
KLMA_60180_export sp to cytosol | KLMA_60180_sp [endoplasmic reticulum] => KLMA 60180 sp [cytoplasm] | several | - | - | -
KLMA_60180_M9_Survaliancecplx formation of misfoled protein_Yos9p_Hrd1p_Hrd3p | 8 Ubiquitin for Transfer [cytoplasm] + KLMA_60180_M9_misf_G5 [endoplasmic reticulum] => 8 Ubiquitin [cytoplasm] + KLMA 60180 M9 misf G6 [cytoplasm] | several | - | - | -
KLMA 60180 M9 ERAD sec Dsk2p Rad23p Png1p Uba1p complex | KLMA 60180 M9 misf G6 [cytoplasm] => 2 N-acetyl-alpha-D-glucosamine 1-phosphate [cytoplasm] + 7 D-mannose [endoplasmic reticulum] + KLMA 60180 misfolding [cytoplasm] | several | - | - | -
KLMA 60180 M8 GNG G4 mature LDSV Arf1p Sec3p Sec5p Sec6p Sec8p Sec10p Sec15p Exo70p Exo84p Sec4p Chc1p Clc1p | H2O [cytoplasm] + GTP [cytoplasm] + KLMA 60180 M8 GNG G4 mature[Golgi] [Golgi] => H+ [cytoplasm] + phosphate [cytoplasm] + GDP [cytoplasm] + KLMA_60180_folding [cell envelope] | several | - | - | -
r_1321_23_fwd_complex_formation | KLMA_60180_folding [cell envelope] => r 1321 23 fwd complex [cytoplasm] | several | - | - | -
r_1321_23_rvs_complex_formation | KLMA_60180_folding [cell envelope] => r 1321 23 rvs complex [cytoplasm] | several | - | - | -
r_1323_23_fwd_complex_formation | KLMA_60180_folding [cell envelope] => r 1323 23 fwd complex [cytoplasm] | several | - | - | -
r_1323_23_rvs_complex_formation | KLMA_60180_folding [cell envelope] => r 1323 23 rvs complex [cytoplasm] | several | - | - | -
r_1324_23_fwd_complex_formation | KLMA_60180_folding [cell envelope] => r 1324 23 fwd complex [cytoplasm] | several | - | - | -
r_1324_23_rvs_complex_formation | KLMA_60180_folding [cell envelope] => r 1324 23 rvs complex [cytoplasm] | several | - | - | -
r_1331_23_fwd_complex_formation | KLMA_60180_folding [cell envelope] => r 1331 23 fwd complex [cytoplasm] | several | - | - | -
r_1331_23_rvs_complex_formation | KLMA_60180_folding [cell envelope] => r 1331 23 rvs complex [cytoplasm] | several | - | - | -
r_1334_23_fwd_complex_formation | KLMA_60180_folding [cell envelope] => r 1334 23 fwd complex [cytoplasm] | several | - | - | -
r_1334_23_rvs_complex_formation | KLMA_60180_folding [cell envelope] => r 1334 23 rvs complex [cytoplasm] | several | - | - | -
r_1335_23_fwd_complex_formation | KLMA_60180_folding [cell envelope] => r 1335 23 fwd complex [cytoplasm] | several | - | - | -
r_1335_23_rvs_complex_formation | KLMA_60180_folding [cell envelope] => r 1335 23 rvs complex [cytoplasm] | several | - | - | -
r_1336_23_fwd_complex_formation | KLMA_60180_folding [cell envelope] => r 1336 23 fwd complex [cytoplasm] | several | - | - | -
r_1336_23_rvs_complex_formation | KLMA_60180_folding [cell envelope] => r 1336 23 rvs complex [cytoplasm] | several | - | - | -
r_1337_23_fwd_complex_formation | KLMA_60180_folding [cell envelope] => r 1337 23 fwd complex [cytoplasm] | several | - | - | -
r_1337_23_rvs_complex_formation | KLMA_60180_folding [cell envelope] => r 1337 23 rvs complex [cytoplasm] | several | - | - | -
r_1338_23_fwd_complex_formation | KLMA_60180_folding [cell envelope] => r 1338 23 fwd complex [cytoplasm] | several | - | - | -
r_1338_23_rvs_complex_formation | KLMA_60180_folding [cell envelope] => r 1338 23 rvs complex [cytoplasm] | several | - | - | -
r_1339_23_fwd_complex_formation | KLMA_60180_folding [cell envelope] => r 1339 23 fwd complex [cytoplasm] | several | - | - | -
r_1339_23_rvs_complex_formation | KLMA_60180_folding [cell envelope] => r 1339 23 rvs complex [cytoplasm] | several | - | - | -
r_1343_23_fwd_complex_formation | KLMA_60180_folding [cell envelope] => r 1343 23 fwd complex [cytoplasm] | several | - | - | -
r_1343_23_rvs_complex_formation | KLMA_60180_folding [cell envelope] => r 1343 23 rvs complex [cytoplasm] | several | - | - | -
r_1344_23_fwd_complex_formation | KLMA_60180_folding [cell envelope] => r 1344 23 fwd complex [cytoplasm] | several | - | - | -
r_1344_23_rvs_complex_formation | KLMA_60180_folding [cell envelope] => r 1344 23 rvs complex [cytoplasm] | several | - | - | -
r_1350_23_fwd_complex_formation | KLMA_60180_folding [cell envelope] => r 1350 23 fwd complex [cytoplasm] | several | - | - | -
r_1350_23_rvs_complex_formation | KLMA_60180_folding [cell envelope] => r 1350 23 rvs complex [cytoplasm] | several | - | - | -
r_1355_23_fwd_complex_formation | KLMA_60180_folding [cell envelope] => r 1355 23 fwd complex [cytoplasm] | several | - | - | -
r_1355_23_rvs_complex_formation | KLMA_60180_folding [cell envelope] => r 1355 23 rvs complex [cytoplasm] | several | - | - | -
r_1380_21_fwd_complex_formation | KLMA_60180_folding [cell envelope] => r 1380 21 fwd complex [cytoplasm] | several | - | - | -
r_1380_21_rvs_complex_formation | KLMA_60180_folding [cell envelope] => r 1380 21 rvs complex [cytoplasm] | several | - | - | -
r_1381_21_fwd_complex_formation | KLMA_60180_folding [cell envelope] => r 1381 21 fwd complex [cytoplasm] | several | - | - | -
r_1381_21_rvs_complex_formation | KLMA_60180_folding [cell envelope] => r 1381 21 rvs complex [cytoplasm] | several | - | - | -
r_1382_24_fwd_complex_formation | KLMA_60180_folding [cell envelope] => r 1382 24 fwd complex [cytoplasm] | several | - | - | -
r_1382_24_rvs_complex_formation | KLMA_60180_folding [cell envelope] => r 1382 24 rvs complex [cytoplasm] | several | - | - | -
r_1390_23_fwd_complex_formation | KLMA_60180_folding [cell envelope] => r 1390 23 fwd complex [cytoplasm] | several | - | - | -
r_1390_23_rvs_complex_formation | KLMA_60180_folding [cell envelope] => r 1390 23 rvs complex [cytoplasm] | several | - | - | -
r_1398_23_fwd_complex_formation | KLMA_60180_folding [cell envelope] => r 1398 23 fwd complex [cytoplasm] | several | - | - | -
r_1398_23_rvs_complex_formation | KLMA_60180_folding [cell envelope] => r 1398 23 rvs complex [cytoplasm] | several | - | - | -
r_1426_15_fwd_complex_formation | KLMA_60180_folding [cell envelope] => r 1426 15 fwd complex [cytoplasm] | several | - | - | -
r_1426_15_rvs_complex_formation | KLMA_60180_folding [cell envelope] => r 1426 15 rvs complex [cytoplasm] | several | - | - | -
r_1434_15_fwd_complex_formation | KLMA_60180_folding [cell envelope] => r 1434 15 fwd complex [cytoplasm] | several | - | - | -
r_1434_15_rvs_complex_formation | KLMA_60180_folding [cell envelope] => r 1434 15 rvs complex [cytoplasm] | several | - | - | -
r_1562_23_fwd_complex_formation | KLMA_60180_folding [cell envelope] => r 1562 23 fwd complex [cytoplasm] | several | - | - | -
r_1562_23_rvs_complex_formation | KLMA_60180_folding [cell envelope] => r 1562 23 rvs complex [cytoplasm] | several | - | - | -
r_1568_23_fwd_complex_formation | KLMA_60180_folding [cell envelope] => r 1568 23 fwd complex [cytoplasm] | several | - | - | -
r_1568_23_rvs_complex_formation | KLMA_60180_folding [cell envelope] => r 1568 23 rvs complex [cytoplasm] | several | - | - | -
r_1569_23_fwd_complex_formation | KLMA_60180_folding [cell envelope] => r 1569 23 fwd complex [cytoplasm] | several | - | - | -
r_1569_23_rvs_complex_formation | KLMA_60180_folding [cell envelope] => r 1569 23 rvs complex [cytoplasm] | several | - | - | -
r_1585_23_fwd_complex_formation | KLMA_60180_folding [cell envelope] => r 1585 23 fwd complex [cytoplasm] | several | - | - | -
r_1585_23_rvs_complex_formation | KLMA_60180_folding [cell envelope] => r 1585 23 rvs complex [cytoplasm] | several | - | - | -
KLMA_60181_Post_translation_PSTA_sec_BIP_NEFS_complex | 11 ATP [cytoplasm] + 11 H2O [cytoplasm] + KLMA 60181 translocate 3 [cytoplasm] => 11 H+ [cytoplasm] + 11 ADP [cytoplasm] + 11 phosphate [cytoplasm] + KLMA_60181 [endoplasmic reticulum] | several | - | - | -
KLMA_60181_ERNG_NG_OSTC_complex ER N-glycosylation | 4 Glucose(3)Mannose(9)GlucoseNAc(2)-PP-dolichol [endoplasmic reticulum] + KLMA_60181 [endoplasmic reticulum] => 4 dolichyl phosphate[endoplasmic reticulum] + KLMA_60181_G3M9 [endoplasmic reticulum] | several | - | - | -
KLMA_60181_M9_Survaliancecplx formation of misfoled protein_Yos9p_Hrd1p_Hrd3p | 8 Ubiquitin for Transfer [cytoplasm] + KLMA_60181_M9_misf_G5 [endoplasmic reticulum] => 8 Ubiquitin [cytoplasm] + KLMA 60181 M9 misf G6 [cytoplasm] | several | - | - | -
KLMA 60181 M9 ERAD sec Dsk2p Rad23p Png1p Uba1p complex | KLMA 60181 M9 misf G6 [cytoplasm] => 8 N-acetyl-alpha-D-glucosamine 1-phosphate [cytoplasm] + 28 D-mannose [endoplasmic reticulum] + KLMA 60181 misfolding [cytoplasm] | several | - | - | -
KLMA 60181 M8 GNG G4 mature transportFromGolgiToOthercompartment | KLMA 60181 M8 GNG G4 mature[Golgi] [Golgi] => KLMA 60181 folding [mitochondrion] | several | - | - | -
r_0738_2_complex_formation | KLMA 60181 folding [mitochondrion] => r 0738 2 complex [cytoplasm] | several | - | - | -
r_0748_complex_formation | KLMA 60181 folding [mitochondrion] => r 0748 complex [cytoplasm] | several | - | - | -
KLMA_60187 Signal peptidase | H2O [cytoplasm] + KLMA 60187 translocate 3 [cytoplasm] => KLMA_60187 [endoplasmic reticulum] + KLMA_60187_sp [endoplasmic reticulum] | several | - | - | -
KLMA_60187_OG_EROG_Pmt2p_Pmt5p_Pmt1p_Pmt6p_Pmt4p_Pmt3p_complex ER O-glycosylation | dolichyl D-mannosyl phosphate [endoplasmic reticulum] + KLMA_60187 [endoplasmic reticulum] => dolichyl phosphate[endoplasmic reticulum] + KLMA_60187_OG_M1 [endoplasmic reticulum] | several | - | - | -
KLMA_60187_OG_M1_ERNG_NG_OSTC_complex ER N-glycosylation | 10 Glucose(3)Mannose(9)GlucoseNAc(2)-PP-dolichol [endoplasmic reticulum] + KLMA_60187_OG_M1 [endoplasmic reticulum] => 10 dolichyl phosphate[endoplasmic reticulum] + KLMA_60187_OG_M1_G3M9 [endoplasmic reticulum] | several | - | - | -
KLMA_60187_export sp to cytosol | KLMA_60187_sp [endoplasmic reticulum] => KLMA 60187 sp [cytoplasm] | several | - | - | -
KLMA_60187_OG_M1_M9_Survaliancecplx formation of misfoled protein_Yos9p_Hrd1p_Hrd3p | 8 Ubiquitin for Transfer [cytoplasm] + KLMA_60187_OG_M1_M9_misf_G5 [endoplasmic reticulum] => 8 Ubiquitin [cytoplasm] + KLMA 60187 OG M1 M9 misf G6 [cytoplasm] | several | - | - | -
KLMA 60187 OG M1 M9 ERAD sec Dsk2p Rad23p Png1p Uba1p complex | KLMA 60187 OG M1 M9 misf G6 [cytoplasm] => 20 N-acetyl-alpha-D-glucosamine 1-phosphate [cytoplasm] + 71 D-mannose [endoplasmic reticulum] + KLMA 60187 misfolding [cytoplasm] | several | - | - | -
KLMA 60187 OG M1 M8 GNG G4 GOG G2 mature CPYI Gga1p Gga2p Arf1p Apl4p Apl2p Apm1p Aps1p Chc1p Clc1p Pep12p Vps45p Vps5p Swa2p | 4 H2O [cytoplasm] + 4 GTP [cytoplasm] + KLMA 60187 OG M1 M8 GNG G4 GOG G2 mature[Golgi] [Golgi] => 4 H+ [cytoplasm] + 4 phosphate [cytoplasm] + 4 GDP [cytoplasm] + KLMA 60187 OG M1 M8 GNG G4 GOG G2 mature CPY G1 [vacuole] | several | - | - | -
KLMA 60187 OG M1 M8 GNG G4 GOG G2 mature CPYII Vps4p Vps27p Apl6p Aps3p Apm3p Apl5p Vam3p | ATP [cytoplasm] + H2O [cytoplasm] + KLMA 60187 OG M1 M8 GNG G4 GOG G2 mature CPY G1 [vacuole] => H+ [cytoplasm] + ADP [cytoplasm] + phosphate [cytoplasm] + KLMA 60187 folding [vacuole] | several | - | - | -
r_1631_2_fwd_complex_formation | KLMA 60187 folding [vacuole] => r 1631 2 fwd complex [cytoplasm] | several | - | - | -
r_1631_2_rvs_complex_formation | KLMA 60187 folding [vacuole] => r 1631 2 rvs complex [cytoplasm] | several | - | - | -
KLMA_60192_Post_translation_PSTA_sec_BIP_NEFS_complex | 22 ATP [cytoplasm] + 22 H2O [cytoplasm] + KLMA 60192 translocate 3 [cytoplasm] => 22 H+ [cytoplasm] + 22 ADP [cytoplasm] + 22 phosphate [cytoplasm] + KLMA_60192 [endoplasmic reticulum] | several | - | - | -
KLMA_60192_Survaliancecplx formation of misfoled protein_Yos9p_Hrd1p_Hrd3p | 8 Ubiquitin for Transfer [cytoplasm] + KLMA_60192_misf_G5 [endoplasmic reticulum] => 8 Ubiquitin [cytoplasm] + KLMA 60192 misf G6 [cytoplasm] | several | - | - | -
KLMA 60192 mature LDSV Arf1p Sec3p Sec5p Sec6p Sec8p Sec10p Sec15p Exo70p Exo84p Sec4p Chc1p Clc1p | H2O [cytoplasm] + GTP [cytoplasm] + KLMA 60192 mature[Golgi] [Golgi] => H+ [cytoplasm] + phosphate [cytoplasm] + GDP [cytoplasm] + KLMA_60192_folding [cell envelope] | several | - | - | -
r_0177_6_complex_formation | KLMA_60192_folding [cell envelope] => r 0177 6 complex [cytoplasm] | several | - | - | -
KLMA_60198 Signal peptidase | H2O [cytoplasm] + KLMA 60198 translocate 3 [cytoplasm] => KLMA_60198 [endoplasmic reticulum] + KLMA_60198_sp [endoplasmic reticulum] | several | - | - | -
KLMA_60198_export sp to cytosol | KLMA_60198_sp [endoplasmic reticulum] => KLMA 60198 sp [cytoplasm] | several | - | - | -
KLMA_60198_ERADM_sec_Sbh1p_Sss1p_Ssh1p_Cdc48p_Ubx2p_Ufd1p_Npl4p_complex | 8 Ubiquitin for Transfer [cytoplasm] + KLMA_60198_misf_G5 [endoplasmic reticulum] => 8 Ubiquitin [cytoplasm] + KLMA 60198 misf G6 [cytoplasm] | several | - | - | -
KLMA 60198 mature GLER COPI formation Arf1p Gea1p Gea2p Rer1p Erd2p Cop1p Sec26p Sec27p Sec21p Ret2p Sec28p Ret3p | 2 H2O [cytoplasm] + 2 GTP [cytoplasm] + KLMA 60198 mature[Golgi] [Golgi] => 2 H+ [cytoplasm] + 2 phosphate [cytoplasm] + 2 GDP [cytoplasm] + KLMA 60198 mature COPI G1 [cytoplasm] | several | - | - | -
KLMA 60198 mature GLER COPI uncoating and fission Rer1p Ret2p Cop1p Sec27p Sec21p Bet1p | KLMA 60198 mature COPI G1 [cytoplasm] => KLMA_60198_mature [endoplasmic reticulum] | several | - | - | -
KLMA_60198_mature_GLER3_final demand | KLMA_60198_mature [endoplasmic reticulum] => KLMA_60198_folding [endoplasmic reticulum membrane] | several | - | - | -
r_0175_9_complex_formation | KLMA_60198_folding [endoplasmic reticulum membrane] => r 0175 9 complex [cytoplasm] | several | - | - | -
r_1223_4_complex_formation | KLMA_60198_folding [endoplasmic reticulum membrane] => r 1223 4 complex [cytoplasm] | several | - | - | -
r_1225_4_complex_formation | KLMA_60198_folding [endoplasmic reticulum membrane] => r 1225 4 complex [cytoplasm] | several | - | - | -
r_1227_4_complex_formation | KLMA_60198_folding [endoplasmic reticulum membrane] => r 1227 4 complex [cytoplasm] | several | - | - | -
r_1229_4_complex_formation | KLMA_60198_folding [endoplasmic reticulum membrane] => r 1229 4 complex [cytoplasm] | several | - | - | -
r_1231_4_complex_formation | KLMA_60198_folding [endoplasmic reticulum membrane] => r 1231 4 complex [cytoplasm] | several | - | - | -
r_1280_4_complex_formation | KLMA_60198_folding [endoplasmic reticulum membrane] => r 1280 4 complex [cytoplasm] | several | - | - | -
r_1287_4_complex_formation | KLMA_60198_folding [endoplasmic reticulum membrane] => r 1287 4 complex [cytoplasm] | several | - | - | -
r_1290_4_complex_formation | KLMA_60198_folding [endoplasmic reticulum membrane] => r 1290 4 complex [cytoplasm] | several | - | - | -
r_1300_3_complex_formation | KLMA_60198_folding [endoplasmic reticulum membrane] => r 1300 3 complex [cytoplasm] | several | - | - | -

Subsystem: Transport